Fatty acid biosynthesis in Spiroplasma turonicum
Subsystem of KBase model GCF_001262715.1, a genome-scale metabolic model of Spiroplasma turonicum. It holds 4 reactions.
The model file names no subsystems; reactions are grouped by the subsystem or pathway that their identifiers have in BiGG, VMH, KEGG or MetaCyc, so a group may be only a fragment of its pathway.

reaction | equation | compartment | EC | gene rule | PMID
FabH | CoA + CO2 + Acetoacetyl-ACP => Acetyl-CoA + Malonyl-acyl-carrierprotein- | cytosol | 2.3.1.180 | - | -
fatty-acid--CoA ligase (tetradecenoate), peroxisomal | PPi + AMP + Tetradecenoyl-CoA => ATP + CoA + tetradecenoate | cytosol | - | - | -
Myristicoyl-CoA desaturase (n-C14:0CoA -> n-C14:1CoA) | 2 H2O + NADP + Tetradecenoyl-CoA => NADPH + O2 + 2 H+ + Myristoyl-CoA | cytosol | - | - | -
fatty-acyl-ACP synthase (n-C14:1ACP), mitochondrial | 3 H2O + 3 NADP + CO2 + ACP + Tetradecenoyl-ACP => 3 NADPH + O2 + 2 H+ + Dodecanoyl-ACP + Malonyl-acyl-carrierprotein- | cytosol | - | - | -